Organism: Saccharomyces cerevisiae
Category: Metabolic

## Summary
The biosynthesis of cardiolipin (CL) begins in the endoplasmic reticulum. Glycerone phosphate interacts with an NADPH resulting in the release of NADP and glycerol 3-phosphate. Glycerol 3-phosphate reacts with glycerol-3-phosphate O-acyltransferase resulting in the release of 1-acyl-sn-glycerol 3-phosphate (lysophosphatidic acid or LysoPA). The resulting compound reacts with an acyl-CoA via lysophosphatidate acyltransferase, resulting in the release of a phosphatidic acid (PA or 1,2-diacyl-sn-glycerol 3-phosphate). Phosphatidic acid is transported to the mitochondrial outer membrane. Once in, it gets transported into the mitochondrial inner membrane. The phosphatidic acid reacts with cytidine triphosphate through a phosphatidate cytidyltransferase resulting in the release of a CDP-diacylglycerol (CDP-DG). The resulting compound reacts with a glycerol 3-phosphate through a CDP-diacylglycerol-glycerol-3-phosphate 3-phosphatidyltransferase resulting in the release of cytidine monophosphate and phosphatidylglycerophosphate (PGP). PGP reacts with phosphatidylglycerophosphatase GEP4 resulting in the release of phosphatidylglycerol (PG). PG reacts with a CDP-DG through a cardiolipin synthase resulting in the release of CL and cytidine monophosphate. Cardiolipin remodelling begins with the removal of an acyl chain to form 1-monolysocardiolipin (1-MLCL) via the lipase Cld1p. This is followed by the enzyme Taz1p transferring an acyl chain from a phospholipid (e.g. phosphatidylcholine) to reform cardiolipin.

## Reactions
1. Hydrogen Ion + Glycerone phosphate + NADPH => NADP + Glycerol 3-phosphate
2. (2E)-Hexadecenoyl-CoA + Glycerol 3-phosphate => Coenzyme A + 1-palmitoylglycerol 3-phosphate; catalysed by Glycerol-3-phosphate O-acyltransferase (GPT2, SCT1)
3. Palmityl-CoA + 1-palmitoylglycerol 3-phosphate => Coenzyme A + PA(15:0/16:1(9Z)); catalysed by oleoyl-CoA: lysophosphatidate acyltransferase (LOA1, ALE1, TGL4, SLC1, TGL5)
4. Transport: PA(15:0/16:1(9Z)) [Endoplasmic Reticulum] => PA(15:0/16:1(9Z)) [Mitochondrial Outer Membrane]; transporter: ERMES COMPLEX (MMM1, MDM12, MDM10, MDM34)
5. Transport: PA(15:0/16:1(9Z)) [Mitochondrial Outer Membrane] => PA(15:0/16:1(9Z)) [Inner Membrane]; transporter: Ups1/Mdm35p heterodimer (UPS1, MDM35)
6. Cytidine triphosphate + Hydrogen Ion + PA(15:0/16:1(9Z)) => CDP-DG(15:0/16:1(9Z)) + Pyrophosphate; catalysed by Phosphatidate cytidylyltransferase (CDS1, TAM41); EC 2.7.7.41
7. CDP-DG(15:0/16:1(9Z)) + Glycerol 3-phosphate => Cytidine monophosphate + Hydrogen Ion + PGP(15:0/16:1(9Z)); catalysed by CDP-diacylglycerol--glycerol-3-phosphate 3-phosphatidyltransferase (PGS1); EC 2.7.8.5
8. Water + PGP(15:0/16:1(9Z)) => PG(15:0/16:1(9Z)) + Phosphate; catalysed by Phosphatidylglycerophosphatase GEP4, mitochondrial (GEP4); EC 3.1.3.27
9. CDP-DG(16:1(9Z)/25:0) + PG(15:0/16:1(9Z)) => Cytidine monophosphate + Hydrogen Ion + CL(15:0/16:1(9Z)/16:1(9Z)/25:0); catalysed by Cardiolipin synthase (CMP-forming) (CRD1); EC 2.7.8.41
10. CL(15:0/16:1(9Z)/16:1(9Z)/25:0) => CL(15:0/16:1(9Z)/16:1(9Z)/25:0) (the change is not specified)
11. CL(15:0/16:1(9Z)/16:1(9Z)/25:0) => 1-MLCL(0:0/16:0/16:0/16:0); catalysed by lipase Cldp1 (CENPK1137D_3078)
12. 1-MLCL(0:0/16:0/16:0/16:0) => 2-MLCL(16:0/16:0/16:0/0:0)
13. 2-MLCL(16:0/16:0/16:0/0:0) => 2-MLCL(16:0/16:0/16:0/0:0) (the change is not specified)
14. 2-MLCL(16:0/16:0/16:0/0:0) => CL(15:0/16:1(9Z)/16:1(9Z)/25:0); catalysed by transacylase Taz1p (CENPK1137D_1833)

## Proteins
Glycerol-3-phosphate O-acyltransferase 2 (GPT2, P36148); Glycerol-3-phosphate O-acyltransferase 1 (SCT1, P32784); acyl-CoA:lyso-phospholipid acyltransferase (ALE1, Q08548); Probable 1-acyl-sn-glycerol-3-phosphate acyltransferase (SLC1, P33333); Lipase 4 (TGL4, P36165); Lysophosphatidic acid:oleoyl-CoA acyltransferase 1 (LOA1, Q06508); Lipase 5 (TGL5, Q12043); CDP-diacylglycerol--glycerol-3-phosphate 3-phosphatidyltransferase (PGS1, P25578); Phosphatidate cytidylyltransferase, mitochondrial (TAM41, P53230); Phosphatidylglycerophosphatase GEP4, mitochondrial (GEP4, P38812); Protein UPS1, mitochondrial (UPS1, Q05776); Mitochondrial distribution and morphology protein 34 (MDM34, P53083); Phosphatidate cytidylyltransferase (CDS1, P38221); Mitochondrial distribution and morphology protein 35 (MDM35, O60200); Maintenance of mitochondrial morphology protein 1 (MMM1, P41800); Mitochondrial distribution and morphology protein 10 (MDM10, P18409); Mitochondrial distribution and morphology protein 12 (MDM12, Q92328); Cardiolipin synthase (CMP-forming) (CRD1, Q07560); lipase Cldp1 (CENPK1137D_3078, N1P9W4); transacylase Taz1p (CENPK1137D_1833, N1NWI7)

## Metabolites
(2E)-Hexadecenoyl-CoA; 1-MLCL(0:0/16:0/16:0/16:0); 1-palmitoylglycerol 3-phosphate; 2-MLCL(16:0/16:0/16:0/0:0); CDP-DG(15:0/16:1(9Z)); CDP-DG(16:1(9Z)/25:0); CL(15:0/16:1(9Z)/16:1(9Z)/25:0); Coenzyme A; Cytidine monophosphate; Cytidine triphosphate; Glycerol 3-phosphate; Glycerone phosphate; Hydrogen Ion; NADP; NADPH; PA(15:0/16:1(9Z)); PG(15:0/16:1(9Z)); PGP(15:0/16:1(9Z)); Palmityl-CoA; Phosphate; Pyrophosphate; Water

Pathway: Cardiolipin Biosynthesis CL(15:0/16:1(9Z)/16:1(9Z)/25:0) (SMP0010928, PW011786)